KBase model GCF_000734015.1: Valine, leucine and isoleucine degradation
Organism: Thermodesulfobacterium commune DSM 2178
3 reactions and 1 gene.
The model file names no subsystems; reactions are grouped by the subsystem or pathway that their identifiers have in BiGG, VMH, KEGG or MetaCyc, so a group may be only a fragment of its pathway.

reaction | equation | compartment | EC | gene rule | PMID
L-Isoleucine:2-oxoglutarate aminotransferase | 2-Oxoglutarate + L-Isoleucine <=> L-Glutamate + 3MOP | cytosol | 2.6.1.42 | HL41_RS03705 | -
L-Valine:2-oxoglutarate aminotransferase | 2-Oxoglutarate + L-Valine <=> L-Glutamate + 3-Methyl-2-oxobutanoate | cytosol | 2.6.1.42, 2.6.1.6 | HL41_RS03705 | -
L-Leucine:2-oxoglutarate aminotransferase | 2-Oxoglutarate + L-Leucine <=> L-Glutamate + 4MOP | cytosol | 2.6.1.42, 2.6.1.6, 2.6.1.67 | HL41_RS03705 | -